Lysine biosynthesis in Chlamydia trachomatis F/SW4
Subsystem of Path2Models BMID000000142447, a genome-scale metabolic model of Chlamydia trachomatis F/SW4. It holds 12 reactions and 16 genes.
The model assigns no subsystems; reactions are grouped by the KEGG pathway of their KEGG reaction, so a group may be only a fragment of its pathway. Arrows are two-way because the pipeline did not curate directions.

reaction | equation | compartment | EC | gene rule | PMID
ATP:L-aspartate 4-phosphotransferase | ATP + L-aspartate(1-) <-> 4-phosphonato-L-aspartic acid(2-) + ADP | intracellular | 2.7.2.4 | FSW4_3671 or MetaCyc_GJU4_383_MONOMER or MetaCyc_GJU4_713_MONOMER | -
L-Aspartate-4-semialdehyde:NADP+ oxidoreductase (phosphorylating) | H(+) + 4-phosphonato-L-aspartic acid(2-) + NADPH <-> L-aspartate 4-semialdehyde + NADP(+) + phosphate | intracellular | 1.2.1.11 | FSW4_3681 or MetaCyc_GJU4_384_MONOMER | -
L-aspartate-4-semialdehyde hydro-lyase [adding pyruvate and cyclizing; (2S,4S)-4-hydroxy-2,3,4,5-tetrahydrodipicolinate-forming] | pyruvate + L-aspartate 4-semialdehyde <-> H(+) + H2O + (4S)-4-hydroxy-2,3,4,5-tetrahydro-(2S)-dipicolinate | intracellular | 4.3.3.-, 4.3.3.7 | FSW4_3661 or MetaCyc_GJU4_382_MONOMER | -
L-homoserine:NADP+ oxidoreductase | H(+) + L-aspartate 4-semialdehyde + NADPH <-> L-homoserine zwitterion + NADP(+) | intracellular | 1.1.1.3 | MetaCyc_GJU4_383_MONOMER | -
2,3,4,5-Tetrahydrodipicolinate:NADP+ oxidoreductase | H(+) + NADPH + (S)-2,3-dihydrodipicolinate <-> (S)-2,3,4,5-tetrahydrodipicolinate(2-) + NADP(+) | intracellular | 1.3.1.26 | FSW4_3691 | -
LL-2,6-diaminoheptanedioate:2-oxoglutarate aminotransferase | H(+) + H2O + (S)-2,3,4,5-tetrahydrodipicolinate(2-) + L-glutamate <-> 2-oxoglutarate + (2S,6S)-2,6-diaminopimelic acid dizwitterion | intracellular | 2.6.1.83 | FSW4_3961 or MetaCyc_GJU4_412_MONOMER | -
LL-2,6-Diaminoheptanedioate 2-epimerase | (2S,6S)-2,6-diaminopimelic acid dizwitterion <-> meso-2,6-diaminopimelic acid dizwitterion | intracellular | 5.1.1.7 | FSW4_4381 or MetaCyc_GJU4_456_MONOMER | -
UDP-N-acetylmuramoyl-L-alanyl-D-glutamate:(L)-meso-2,6-diaminoheptanedioate gamma-ligase (ADP-forming) | H(+) + UDP-N-acetylmuramoyl-L-alanyl-D-gamma-glutamyl-meso-2,6-diaminoheptanedioate(4-) + ADP + phosphate <-> ATP + meso-2,6-diaminopimelic acid dizwitterion + UDP-N-acetylmuramoyl-L-alanyl-D-glutamate(4-) | intracellular | 6.3.2.13 | FSW4_2711 or MetaCyc_GJU4_283_MONOMER | -
meso-2,6-diaminoheptanedioate carboxy-lyase (L-lysine-forming) | H(+) + meso-2,6-diaminopimelic acid dizwitterion <-> CO(2) + L-lysinium(1+) | intracellular | 4.1.1.20 | - | -
2,3,4,5-Tetrahydrodipicolinate:NAD+ oxidoreductase | H(+) + NADH(2-) + (S)-2,3-dihydrodipicolinate <-> (S)-2,3,4,5-tetrahydrodipicolinate(2-) + NAD(+) | intracellular | 1.3.1.26 | FSW4_3691 | -
R04336 | H(+) + H2O + (S)-2,3,4,5-tetrahydrodipicolinate(2-) <-> (S)-2-amino-6-oxopimelate | intracellular | 3.5.99.- | - | -
UDP-N-acetylmuramoyl-L-alanyl-D-glutamyl-meso-2,6-diaminoheptanedioate:D-alanyl-D-alanine ligase(ADP-forming) | H(+) + UDP-N-acetylmuramoyl-L-alanyl-D-glutamyl-6-carboxy-L-lysyl-D-alanyl-D-alanine + ADP + phosphate <-> UDP-N-acetylmuramoyl-L-alanyl-D-gamma-glutamyl-meso-2,6-diaminoheptanedioate(4-) + ATP + D-alanyl-D-alanine | intracellular | 6.3.2.10, 6.3.2.15 | FSW4_7681 or MetaCyc_GJU4_805_MONOMER | -